Pathway: Biosynthesis of secondary metabolites - Methanothermococcus okinawensis (part 1 of 2)
KEGG pathway mok01110
Organism: Methanothermococcus okinawensis (Prokaryotes > Archaea > Methanobacteriota > Methanothermococcus)
The steps and any description are KEGG's general ones. This genome's genes are matched to them by orthology.
Class: Pathway map

## Valine/isoleucine biosynthesis, pyruvate => valine / 2-oxobutanoate => isoleucine (module M00019, complete in this genome)
(1) Pyruvate <=> (S)-2-Acetolactate. (S)-2-Acetolactate + CO2 <=> 2 Pyruvate (R00226, EC 2.2.1.6). Catalysed by acetolactate synthase I/II/III large subunit: Metok_0247, Metok_1612; acetolactate synthase I/III small subunit: Metok_0248.
(2) (S)-2-Acetolactate <=> 3-Hydroxy-3-methyl-2-oxobutanoic acid (R05071, EC 1.1.1.86). Catalysed by ketol-acid reductoisomerase: Metok_0748.
(3) 3-Hydroxy-3-methyl-2-oxobutanoic acid <=> (R)-2,3-Dihydroxy-3-methylbutanoate. (R)-2,3-Dihydroxy-3-methylbutanoate + NADP+ <=> 3-Hydroxy-3-methyl-2-oxobutanoic acid + NADPH + H+ (R04440, EC 1.1.1.86). Catalysed by ketol-acid reductoisomerase: Metok_0748.
- Alternative to steps 2-3: (S)-2-Acetolactate => (R)-2,3-Dihydroxy-3-methylbutanoate. (R)-2,3-Dihydroxy-3-methylbutanoate + NADP+ <=> (S)-2-Acetolactate + NADPH + H+ (R04439, EC 1.1.1.86). Catalysed by ketol-acid reductoisomerase: Metok_0748.
(4) (R)-2,3-Dihydroxy-3-methylbutanoate <=> 3-Methyl-2-oxobutanoic acid. (R)-2,3-Dihydroxy-3-methylbutanoate <=> 3-Methyl-2-oxobutanoic acid + H2O (R04441, EC 4.2.1.9). Catalysed by dihydroxy-acid dehydratase: Metok_0284.
(5) 3-Methyl-2-oxobutanoic acid <=> L-Valine. L-Valine + 2-Oxoglutarate <=> 3-Methyl-2-oxobutanoic acid + L-Glutamate (R01214, EC 2.6.1.42). Catalysed by branched-chain amino acid aminotransferase: Metok_0842.
(6) New starting compound: 2-Oxobutanoate <=> (S)-2-Aceto-2-hydroxybutanoate. Pyruvate + 2-Oxobutanoate <=> (S)-2-Aceto-2-hydroxybutanoate + CO2 (R08648, EC 2.2.1.6). Catalysed by acetolactate synthase I/II/III large subunit: Metok_0247, Metok_1612; acetolactate synthase I/III small subunit: Metok_0248.
(7) (S)-2-Aceto-2-hydroxybutanoate <=> (R)-3-Hydroxy-3-methyl-2-oxopentanoate (R05069, EC 1.1.1.86). Catalysed by ketol-acid reductoisomerase: Metok_0748.
(8) (R)-3-Hydroxy-3-methyl-2-oxopentanoate <=> (R)-2,3-Dihydroxy-3-methylpentanoate. (R)-2,3-Dihydroxy-3-methylpentanoate + NADP+ <=> (R)-3-Hydroxy-3-methyl-2-oxopentanoate + NADPH + H+ (R05068, EC 1.1.1.86). Catalysed by ketol-acid reductoisomerase: Metok_0748.
(9) (R)-2,3-Dihydroxy-3-methylpentanoate <=> (S)-3-Methyl-2-oxopentanoic acid. (R)-2,3-Dihydroxy-3-methylpentanoate <=> (S)-3-Methyl-2-oxopentanoic acid + H2O (R05070, EC 4.2.1.9). Catalysed by dihydroxy-acid dehydratase: Metok_0284.
(10) (S)-3-Methyl-2-oxopentanoic acid <=> L-Isoleucine. L-Isoleucine + 2-Oxoglutarate <=> (S)-3-Methyl-2-oxopentanoic acid + L-Glutamate (R02199, EC 2.6.1.42). Catalysed by branched-chain amino acid aminotransferase: Metok_0842.

## Lysine biosynthesis, DAP aminotransferase pathway, aspartate => lysine (module M00527, complete in this genome)
(1) L-Aspartate <=> 4-Phospho-L-aspartate. ATP + L-Aspartate <=> ADP + 4-Phospho-L-aspartate (R00480, EC 2.7.2.4). Catalysed by aspartate kinase: Metok_1460.
(2) 4-Phospho-L-aspartate <=> L-Aspartate 4-semialdehyde. L-Aspartate 4-semialdehyde + Orthophosphate + NADP+ <=> 4-Phospho-L-aspartate + NADPH + H+ (R02291, EC 1.2.1.11). Catalysed by aspartate-semialdehyde dehydrogenase: Metok_0666.
(3) L-Aspartate 4-semialdehyde <=> (2S,4S)-4-Hydroxy-2,3,4,5-tetrahydrodipicolinate. L-Aspartate 4-semialdehyde + Pyruvate <=> (2S,4S)-4-Hydroxy-2,3,4,5-tetrahydrodipicolinate + H2O (R10147, EC 4.3.3.7). Catalysed by 4-hydroxy-tetrahydrodipicolinate synthase: Metok_1265.
(4) (2S,4S)-4-Hydroxy-2,3,4,5-tetrahydrodipicolinate <=> 2,3,4,5-Tetrahydrodipicolinate. 2,3,4,5-Tetrahydrodipicolinate + NAD+ + H2O <=> (2S,4S)-4-Hydroxy-2,3,4,5-tetrahydrodipicolinate + NADH + H+ (R04198, EC 1.17.1.8). Catalysed by 4-hydroxy-tetrahydrodipicolinate reductase: Metok_1423. Alternatively: 2,3,4,5-Tetrahydrodipicolinate + NADP+ + H2O <=> (2S,4S)-4-Hydroxy-2,3,4,5-tetrahydrodipicolinate + NADPH + H+ (R04199, EC 1.17.1.8). Catalysed by 4-hydroxy-tetrahydrodipicolinate reductase: Metok_1423.
(5) 2,3,4,5-Tetrahydrodipicolinate <=> LL-2,6-Diaminoheptanedioate. LL-2,6-Diaminoheptanedioate + 2-Oxoglutarate <=> 2,3,4,5-Tetrahydrodipicolinate + L-Glutamate + H2O (R07613, EC 2.6.1.83). Catalysed by LL-diaminopimelate aminotransferase: Metok_1231.
(6) LL-2,6-Diaminoheptanedioate <=> meso-2,6-Diaminoheptanedioate (R02735, EC 5.1.1.7). Catalysed by diaminopimelate epimerase: Metok_0134.
(7) meso-2,6-Diaminoheptanedioate <=> L-Lysine. meso-2,6-Diaminoheptanedioate <=> L-Lysine + CO2 (R00451, EC 4.1.1.20). Catalysed by diaminopimelate decarboxylase: Metok_0137.

## C5 isoprenoid biosynthesis, mevalonate pathway, archaea (module M00849, complete in this genome)
(1) Acetyl-CoA <=> Acetoacetyl-CoA. 2 Acetyl-CoA <=> CoA + Acetoacetyl-CoA (R00238, EC 2.3.1.9). Catalysed by acetyl-CoA C-acetyltransferase: Metok_1479.
(2) Acetoacetyl-CoA + Acetyl-CoA <=> (S)-3-Hydroxy-3-methylglutaryl-CoA. (S)-3-Hydroxy-3-methylglutaryl-CoA + CoA <=> Acetyl-CoA + H2O + Acetoacetyl-CoA (R01978, EC 2.3.3.10). Catalysed by hydroxymethylglutaryl-CoA synthase: Metok_1480.
(3) (S)-3-Hydroxy-3-methylglutaryl-CoA <=> (R)-Mevalonate. (R)-Mevalonate + CoA + 2 NADP+ <=> (S)-3-Hydroxy-3-methylglutaryl-CoA + 2 NADPH + 2 H+ (R02082, EC 1.1.1.34). Catalysed by hydroxymethylglutaryl-CoA reductase (NADPH): Metok_1349.
(4) (R)-Mevalonate <=> (R)-5-Phosphomevalonate. ATP + (R)-Mevalonate <=> ADP + (R)-5-Phosphomevalonate (R02245, EC 2.7.1.36). Catalysed by mevalonate kinase: Metok_0447.
(5) (R)-5-Phosphomevalonate <=> trans-Anhydromevalonate 5-phosphate. (R)-5-Phosphomevalonate <=> trans-Anhydromevalonate 5-phosphate + H2O (R12894, EC 4.2.1.182). Catalysed by phosphomecalonate degydratase small subunit: Metok_0423; phosphomecalonate degydratase large subunit: Metok_0993.
(6) trans-Anhydromevalonate 5-phosphate <=> Isopentenyl phosphate. trans-Anhydromevalonate 5-phosphate <=> Isopentenyl phosphate + CO2 (R12895, EC 4.1.1.126). Catalysed by flavin prenyltransferase: Metok_0962; anhydromevalonate phosphate decarboxylase: Metok_1181.
(7) From the product of step 3: (R)-Mevalonate <=> (R)-Mevalonate 3-phosphate. Reaction R10779. No gene is listed for this step.
(8) (R)-Mevalonate 3-phosphate <=> (R)-Mevalonate 3,5-bisphosphate. Reaction R10780. No gene is listed for this step.
(9) (R)-Mevalonate 3,5-bisphosphate <=> Isopentenyl phosphate. Reaction R10781. No gene is listed for this step.
(10) Isopentenyl phosphate <=> Isopentenyl diphosphate. ATP + Isopentenyl phosphate <=> ADP + Isopentenyl diphosphate (R10093, EC 2.7.4.26). Catalysed by isopentenyl phosphate kinase: Metok_0924.
(11) Isopentenyl diphosphate <=> Dimethylallyl diphosphate (R01123, EC 5.3.3.2). Catalysed by isopentenyl-diphosphate Delta-isomerase: Metok_0757.

## Tryptophan biosynthesis, chorismate => tryptophan (module M00023, complete in this genome)
(1) Chorismate <=> Anthranilate. Chorismate + Ammonia <=> Anthranilate + Pyruvate + H2O (R00985, EC 4.1.3.27). Catalysed by anthranilate synthase component I: Metok_1081; anthranilate synthase component II: Metok_1080. Alternatively: Chorismate + L-Glutamine <=> Anthranilate + Pyruvate + L-Glutamate (R00986, EC 4.1.3.27). Catalysed by anthranilate synthase component I: Metok_1081; anthranilate synthase component II: Metok_1080.
(2) Anthranilate <=> N-(5-Phospho-D-ribosyl)anthranilate. N-(5-Phospho-D-ribosyl)anthranilate + Diphosphate <=> Anthranilate + 5-Phospho-alpha-D-ribose 1-diphosphate (R01073, EC 2.4.2.18). Catalysed by anthranilate phosphoribosyltransferase: Metok_1082.
(3) N-(5-Phospho-D-ribosyl)anthranilate <=> 1-(2-Carboxyphenylamino)-1-deoxy-D-ribulose 5-phosphate (R03509, EC 5.3.1.24). Catalysed by phosphoribosylanthranilate isomerase: Metok_1079.
(4) 1-(2-Carboxyphenylamino)-1-deoxy-D-ribulose 5-phosphate <=> Indoleglycerol phosphate. 1-(2-Carboxyphenylamino)-1-deoxy-D-ribulose 5-phosphate <=> Indoleglycerol phosphate + CO2 + H2O (R03508, EC 4.1.1.48). Catalysed by indole-3-glycerol phosphate synthase: Metok_1083.
(5) Indoleglycerol phosphate <=> L-Tryptophan. L-Serine + Indoleglycerol phosphate <=> L-Tryptophan + D-Glyceraldehyde 3-phosphate + H2O (R02722, EC 4.2.1.20). Catalysed by tryptophan synthase alpha chain: Metok_1077; tryptophan synthase beta chain: Metok_1078.

## Threonine biosynthesis, aspartate => homoserine => threonine (module M00018, complete in this genome)
(1) L-Aspartate <=> 4-Phospho-L-aspartate. Reaction R00480 (Metok_1460), as in step 1 of module M00527.
(2) 4-Phospho-L-aspartate <=> L-Aspartate 4-semialdehyde. Reaction R02291 (Metok_0666), as in step 2 of module M00527.
(3) L-Aspartate 4-semialdehyde <=> L-Homoserine. L-Homoserine + NAD+ <=> L-Aspartate 4-semialdehyde + NADH + H+ (R01773, EC 1.1.1.3). Catalysed by homoserine dehydrogenase: Metok_0826. Alternatively: L-Homoserine + NADP+ <=> L-Aspartate 4-semialdehyde + NADPH + H+ (R01775, EC 1.1.1.3). Catalysed by homoserine dehydrogenase: Metok_0826.
(4) L-Homoserine <=> O-Phospho-L-homoserine. ATP + L-Homoserine <=> ADP + O-Phospho-L-homoserine (R01771, EC 2.7.1.39). Catalysed by homoserine kinase: Metok_0389.
(5) O-Phospho-L-homoserine <=> L-Threonine. O-Phospho-L-homoserine + H2O <=> L-Threonine + Orthophosphate (R01466, EC 4.2.3.1). Catalysed by threonine synthase: Metok_0122.

## Leucine biosynthesis, 2-oxoisovalerate => 2-oxoisocaproate (module M00432, complete in this genome)
(1) 3-Methyl-2-oxobutanoic acid + Acetyl-CoA <=> alpha-Isopropylmalate. alpha-Isopropylmalate + CoA <=> Acetyl-CoA + 3-Methyl-2-oxobutanoic acid + H2O (R01213, EC 2.3.3.13). Catalysed by 2-isopropylmalate synthase: Metok_1352.
(2) alpha-Isopropylmalate <=> (2R,3S)-3-Isopropylmalate. alpha-Isopropylmalate <=> 2-Isopropylmaleate + H2O (R03968, EC 4.2.1.33). Catalysed by 3-isopropylmalate/(R)-2-methylmalate dehydratase large subunit: Metok_0239; 3-isopropylmalate/(R)-2-methylmalate dehydratase small subunit: Metok_0121. Then: (2R,3S)-3-Isopropylmalate <=> 2-Isopropylmaleate + H2O (R04001, EC 4.2.1.33). Catalysed by 3-isopropylmalate/(R)-2-methylmalate dehydratase large subunit: Metok_0239; 3-isopropylmalate/(R)-2-methylmalate dehydratase small subunit: Metok_0121.
(3) (2R,3S)-3-Isopropylmalate => 4-Methyl-2-oxopentanoate. (2R,3S)-3-Isopropylmalate + NAD+ <=> (2S)-2-Isopropyl-3-oxosuccinate + NADH + H+ (R04426, EC 1.1.1.85). Catalysed by 3-isopropylmalate dehydrogenase: Metok_0798. Then: 4-Methyl-2-oxopentanoate + CO2 <=> (2S)-2-Isopropyl-3-oxosuccinate (R01652). Non-enzymatic.

## dTDP-L-Rha biosynthesis, Glc-1P => dTDP-L-Rha (module M00793, complete in this genome)
(1) D-Glucose 1-phosphate <=> dTDP-glucose. dTTP + D-Glucose 1-phosphate <=> Diphosphate + dTDP-glucose (R02328, EC 2.7.7.24). Catalysed by glucose-1-phosphate thymidylyltransferase: Metok_1466; UDP-N-acetylglucosamine diphosphorylase / glucose-1-phosphate thymidylyltransferase / UDP-N-acetylgalactosamine diphosphorylase / glucosamine-1-phosphate N-acetyltransferase / galactosamine-1-phosphate N-acetyltransferase: Metok_0856.
(2) dTDP-glucose <=> dTDP-4-oxo-6-deoxy-D-glucose. dTDP-glucose <=> dTDP-4-oxo-6-deoxy-D-glucose + H2O (R06513, EC 4.2.1.46). Catalysed by dTDP-glucose 4,6-dehydratase: Metok_1465.
(3) dTDP-4-oxo-6-deoxy-D-glucose <=> dTDP-4-dehydro-beta-L-rhamnose (R06514, EC 5.1.3.13). Catalysed by dTDP-4-dehydrorhamnose 3,5-epimerase: Metok_0215.
(4) dTDP-4-dehydro-beta-L-rhamnose <=> dTDP-L-rhamnose. dTDP-L-rhamnose + NADP+ <=> dTDP-4-dehydro-beta-L-rhamnose + NADPH + H+ (R02777, EC 1.1.1.133). Catalysed by dTDP-4-dehydrorhamnose reductase: Metok_1464.

## C10-C20 isoprenoid biosynthesis, bacteria (module M00364, complete in this genome)
(1) Dimethylallyl diphosphate + Isopentenyl diphosphate <=> Geranyl diphosphate. Dimethylallyl diphosphate + Isopentenyl diphosphate <=> Diphosphate + Geranyl diphosphate (R01658, EC 2.5.1.1). Catalysed by geranylgeranyl diphosphate synthase, type I: Metok_0759.
(2) Geranyl diphosphate + Isopentenyl diphosphate <=> trans,trans-Farnesyl diphosphate. Geranyl diphosphate + Isopentenyl diphosphate <=> Diphosphate + trans,trans-Farnesyl diphosphate (R02003, EC 2.5.1.10). Catalysed by geranylgeranyl diphosphate synthase, type I: Metok_0759.
(3) trans,trans-Farnesyl diphosphate + Isopentenyl diphosphate <=> Geranylgeranyl diphosphate. trans,trans-Farnesyl diphosphate + Isopentenyl diphosphate <=> Diphosphate + Geranylgeranyl diphosphate (R02061, EC 2.5.1.29). Catalysed by geranylgeranyl diphosphate synthase, type I: Metok_0759.

## Histidine biosynthesis, PRPP => histidine (module M00026, partly present)
(1) 5-Phospho-alpha-D-ribose 1-diphosphate <=> 1-(5-Phospho-D-ribosyl)-ATP. 1-(5-Phospho-D-ribosyl)-ATP + Diphosphate <=> ATP + 5-Phospho-alpha-D-ribose 1-diphosphate (R01071, EC 2.4.2.17). Catalysed by ATP phosphoribosyltransferase: Metok_1138.
(2) 1-(5-Phospho-D-ribosyl)-ATP <=> Phosphoribosyl-AMP. 1-(5-Phospho-D-ribosyl)-ATP + H2O <=> Phosphoribosyl-AMP + Diphosphate (R04035, EC 3.6.1.31). Catalysed by phosphoribosyl-ATP pyrophosphohydrolase: Metok_1345.
(3) Phosphoribosyl-AMP <=> 5-(5-Phospho-D-ribosylaminoformimino)-1-(5-phosphoribosyl)-imidazole-4-carboxamide. Phosphoribosyl-AMP + H2O <=> 5-(5-Phospho-D-ribosylaminoformimino)-1-(5-phosphoribosyl)-imidazole-4-carboxamide (R04037, EC 3.5.4.19). Catalysed by phosphoribosyl-AMP cyclohydrolase: Metok_0977.
(4) 5-(5-Phospho-D-ribosylaminoformimino)-1-(5-phosphoribosyl)-imidazole-4-carboxamide <=> N-(5'-Phospho-D-1'-ribulosylformimino)-5-amino-1-(5''-phospho-D-ribosyl)-4-imidazolecarboxamide (R04640, EC 5.3.1.16). Catalysed by phosphoribosylformimino-5-aminoimidazole carboxamide ribotide isomerase: Metok_0817, Metok_0836.
(5) N-(5'-Phospho-D-1'-ribulosylformimino)-5-amino-1-(5''-phospho-D-ribosyl)-4-imidazolecarboxamide <=> D-erythro-1-(Imidazol-4-yl)glycerol 3-phosphate. N-(5'-Phospho-D-1'-ribulosylformimino)-5-amino-1-(5''-phospho-D-ribosyl)-4-imidazolecarboxamide + L-Glutamine <=> D-erythro-1-(Imidazol-4-yl)glycerol 3-phosphate + 1-(5'-Phosphoribosyl)-5-amino-4-imidazolecarboxamide + L-Glutamate (R04558, EC 4.3.2.10). Catalysed by imidazole glycerol-phosphate synthase subunit HisF: Metok_0402; imidazole glycerol-phosphate synthase subunit HisH: Metok_0024.
(6) D-erythro-1-(Imidazol-4-yl)glycerol 3-phosphate <=> 3-(Imidazol-4-yl)-2-oxopropyl phosphate. D-erythro-1-(Imidazol-4-yl)glycerol 3-phosphate <=> 3-(Imidazol-4-yl)-2-oxopropyl phosphate + H2O (R03457, EC 4.2.1.19). Catalysed by imidazoleglycerol-phosphate dehydratase: Metok_1135.
(7) 3-(Imidazol-4-yl)-2-oxopropyl phosphate <=> L-Histidinol phosphate. L-Histidinol phosphate + 2-Oxoglutarate <=> 3-(Imidazol-4-yl)-2-oxopropyl phosphate + L-Glutamate (R03243, EC 2.6.1.9). Catalysed by histidinol-phosphate aminotransferase: Metok_0254.
(8) L-Histidinol phosphate <=> L-Histidinol. Reaction R03013. No gene is listed for this step.
(9) L-Histidinol <=> L-Histidinal. L-Histidinol + NAD+ <=> L-Histidinal + NADH + H+ (R03012, EC 1.1.1.23). Catalysed by histidinol dehydrogenase: Metok_1278.
(10) L-Histidinal <=> L-Histidine. L-Histidinal + H2O + NAD+ <=> L-Histidine + NADH + H+ (R01163, EC 1.1.1.23). Catalysed by histidinol dehydrogenase: Metok_1278.

## Siroheme biosynthesis, glutamyl-tRNA => siroheme (module M00846, partly present)
(1) L-Glutamyl-tRNA(Glu) <=> (S)-4-Amino-5-oxopentanoate. L-Glutamyl-tRNA(Glu) + NADPH + H+ <=> (S)-4-Amino-5-oxopentanoate + tRNA(Glu) + NADP+ (R04109, EC 1.2.1.70). Catalysed by glutamyl-tRNA reductase: Metok_0975.
(2) (S)-4-Amino-5-oxopentanoate <=> 5-Aminolevulinate. 5-Aminolevulinate <=> (S)-4-Amino-5-oxopentanoate (R02272, EC 5.4.3.8). Catalysed by glutamate-1-semialdehyde 2,1-aminomutase: Metok_0827.
(3) 5-Aminolevulinate <=> Porphobilinogen. 2 5-Aminolevulinate <=> Porphobilinogen + 2 H2O (R00036, EC 4.2.1.24). Catalysed by porphobilinogen synthase: Metok_0528.
(4) Porphobilinogen <=> Hydroxymethylbilane. 4 Porphobilinogen + H2O <=> Hydroxymethylbilane + 4 Ammonia (R00084, EC 2.5.1.61). Catalysed by hydroxymethylbilane synthase: Metok_0592.
(5) Hydroxymethylbilane <=> Uroporphyrinogen III. Hydroxymethylbilane <=> Uroporphyrinogen III + H2O (R03165, EC 4.2.1.75). Catalysed by uroporphyrinogen-III synthase: Metok_1433.
(6) Uroporphyrinogen III <=> Precorrin 2. 2 S-Adenosyl-L-methionine + Uroporphyrinogen III <=> 2 S-Adenosyl-L-homocysteine + Precorrin 2 (R03194, EC 2.1.1.107). Catalysed by uroporphyrin-III C-methyltransferase: Metok_1280.
(7) Precorrin 2 <=> Sirohydrochlorin. Precorrin 2 + NAD+ <=> Sirohydrochlorin + NADH + H+ (R03947, EC 1.3.1.76). Catalysed by precorrin-2 dehydrogenase: Metok_0974.
(8) Sirohydrochlorin <=> Siroheme. Reaction R02864. No gene is listed for this step.

## Shikimate pathway, phosphoenolpyruvate + erythrose-4P => chorismate (module M00022, partly present)
(1) Phosphoenolpyruvate + D-Erythrose 4-phosphate <=> 2-Dehydro-3-deoxy-D-arabino-heptonate 7-phosphate. Reaction R01826. No gene is listed for this step.
(2) 2-Dehydro-3-deoxy-D-arabino-heptonate 7-phosphate <=> 3-Dehydroquinate. Reaction R03083. No gene is listed for this step.
(3) 3-Dehydroquinate <=> 3-Dehydroshikimate. 3-Dehydroquinate <=> 3-Dehydroshikimate + H2O (R03084, EC 4.2.1.10). Catalysed by 3-dehydroquinate dehydratase I: Metok_1587.
(4) 3-Dehydroshikimate <=> Shikimate. Shikimate + NADP+ <=> 3-Dehydroshikimate + NADPH + H+ (R02413, EC 1.1.1.25). Catalysed by shikimate dehydrogenase: Metok_1372.
(5) Shikimate <=> Shikimate 3-phosphate. ATP + Shikimate <=> ADP + Shikimate 3-phosphate (R02412, EC 2.7.1.71). Catalysed by shikimate kinase: Metok_0258.
(6) Shikimate 3-phosphate <=> 5-O-(1-Carboxyvinyl)-3-phosphoshikimate. Phosphoenolpyruvate + Shikimate 3-phosphate <=> Orthophosphate + 5-O-(1-Carboxyvinyl)-3-phosphoshikimate (R03460, EC 2.5.1.19). Catalysed by 3-phosphoshikimate 1-carboxyvinyltransferase: Metok_1130.
(7) 5-O-(1-Carboxyvinyl)-3-phosphoshikimate <=> Chorismate. 5-O-(1-Carboxyvinyl)-3-phosphoshikimate <=> Chorismate + Orthophosphate (R01714, EC 4.2.3.5). Catalysed by chorismate synthase: Metok_1144.

## Ornithine-ammonia cycle (module M00978, partly present)
(1) Ammonia <=> L-Glutamine. ATP + L-Glutamate + Ammonia <=> ADP + Orthophosphate + L-Glutamine (R00253, EC 6.3.1.2). Catalysed by glutamine synthetase: Metok_1129.
(2) L-Glutamine <=> Carbamoyl phosphate. 2 ATP + L-Glutamine + HCO3- + H2O <=> 2 ADP + Orthophosphate + L-Glutamate + Carbamoyl phosphate (R00575, EC 6.3.5.5). Catalysed by carbamoyl-phosphate synthase large subunit: Metok_0127, Metok_0128; carbamoyl-phosphate synthase small subunit: Metok_1567.
(3) Carbamoyl phosphate <=> L-Citrulline. Carbamoyl phosphate + L-Ornithine <=> Orthophosphate + L-Citrulline (R01398, EC 2.1.3.3). Catalysed by ornithine carbamoyltransferase: Metok_1035.
(4) L-Citrulline <=> N-(L-Arginino)succinate. ATP + L-Citrulline + L-Aspartate <=> AMP + Diphosphate + N-(L-Arginino)succinate (R01954, EC 6.3.4.5). Catalysed by argininosuccinate synthase: Metok_0885.
(5) N-(L-Arginino)succinate <=> L-Arginine. N-(L-Arginino)succinate <=> Fumarate + L-Arginine (R01086, EC 4.3.2.1). Catalysed by argininosuccinate lyase: Metok_0739.
(6) L-Arginine <=> CO2 + Ammonia. Reaction R13308. No gene is listed for this step.

## Phenylalanine biosynthesis, chorismate => phenylpyruvate => phenylalanine (module M00024, partly present)
(1) Chorismate <=> Prephenate (R01715, EC 5.4.99.5). Catalysed by chorismate mutase: Metok_1267.
(2) Prephenate <=> Phenylpyruvate. Prephenate <=> Phenylpyruvate + H2O + CO2 (R01373, EC 4.2.1.51). Catalysed by prephenate dehydratase: Metok_1525.
(3) Phenylpyruvate <=> L-Phenylalanine. L-Phenylalanine + 2-Oxoglutarate <=> Phenylpyruvate + L-Glutamate (R00694, EC 2.6.1.1, 2.6.1.9). Catalysed by aspartate aminotransferase: Metok_0845; histidinol-phosphate aminotransferase: Metok_0254.

## Further reactions
- L-Glutamate <=> L-Glutamyl-tRNA(Glu). tRNA(Glu) + L-Glutamate + ATP <=> L-Glutamyl-tRNA(Glu) + Diphosphate + AMP (R05578, EC 6.1.1.17). Catalysed by glutamyl-tRNA synthetase: Metok_1085.
- D-Ribulose 1,5-bisphosphate <=> 2-Phosphoglycolate + 3-Phospho-D-glycerate. D-Ribulose 1,5-bisphosphate + Oxygen <=> 3-Phospho-D-glycerate + 2-Phosphoglycolate (R03140, EC 4.1.1.39). Catalysed by ribulose-bisphosphate carboxylase large chain: Metok_0719.
- Glycine <=> Ammonia. Glycine + Tetrahydrofolate + NAD+ <=> 5,10-Methylenetetrahydrofolate + Ammonia + CO2 + NADH + H+ (R01221, EC 1.4.1.27). Catalysed by dihydrolipoyl dehydrogenase: Metok_0996.
- D-Ribulose 5-phosphate <=> L-3,4-Dihydroxybutan-2-one 4-phosphate. D-Ribulose 5-phosphate <=> L-3,4-Dihydroxybutan-2-one 4-phosphate + Formate (R07281, EC 4.1.99.12). Catalysed by 3,4-dihydroxy 2-butanone 4-phosphate synthase: Metok_0519.
- 5-Amino-6-(1-D-ribitylamino)uracil + L-3,4-Dihydroxybutan-2-one 4-phosphate <=> 6,7-Dimethyl-8-(D-ribityl)lumazine. 5-Amino-6-(1-D-ribitylamino)uracil + L-3,4-Dihydroxybutan-2-one 4-phosphate <=> 6,7-Dimethyl-8-(D-ribityl)lumazine + 2 H2O + Orthophosphate (R04457, EC 2.5.1.78). Catalysed by 6,7-dimethyl-8-ribityllumazine synthase: Metok_1346.
- 6,7-Dimethyl-8-(D-ribityl)lumazine <=> Riboflavin. 2 6,7-Dimethyl-8-(D-ribityl)lumazine <=> Riboflavin + 5-Amino-6-(1-D-ribitylamino)uracil (R00066, EC 2.5.1.9). Catalysed by riboflavin synthase: Metok_0520.
- FMN <=> FAD. ATP + FMN <=> Diphosphate + FAD (R00161, EC 2.7.7.2). Catalysed by FAD synthetase: Metok_1060.
- 4-Hydroxy-3-polyprenylbenzoate <=> 2-Polyprenylphenol. 2-Polyprenylphenol + CO2 <=> 4-Hydroxy-3-polyprenylbenzoate (R04985, EC 4.1.1.98). Catalysed by flavin prenyltransferase: Metok_0962.
- D-Fructose 6-phosphate <=> D-Mannose 6-phosphate. D-Mannose 6-phosphate <=> D-Fructose 6-phosphate (R00772, EC 5.3.1.8). Catalysed by mannose-1-phosphate guanylyltransferase / mannose-6-phosphate isomerase: Metok_1409.
- D-Mannose 6-phosphate <=> D-Mannose 1-phosphate (R01818, EC 5.4.2.8). Catalysed by phosphomannomutase: Metok_0250.
- D-Mannose 1-phosphate <=> GDP-mannose. GTP + D-Mannose 1-phosphate <=> Diphosphate + GDP-mannose (R00885, EC 2.7.7.13). Catalysed by mannose-1-phosphate guanylyltransferase / mannose-6-phosphate isomerase: Metok_1409.
- Indoleglycerol phosphate <=> Indole. Indoleglycerol phosphate <=> Indole + D-Glyceraldehyde 3-phosphate (R02340, EC 4.2.1.20). Catalysed by tryptophan synthase alpha chain: Metok_1077; tryptophan synthase beta chain: Metok_1078.
- L-Methionine <=> S-Adenosyl-L-methionine. Orthophosphate + Diphosphate + S-Adenosyl-L-methionine <=> ATP + L-Methionine + H2O (R00177, EC 2.5.1.6). Catalysed by S-adenosylmethionine synthetase: Metok_0334.
- (S)-Malate <=> Oxaloacetate. (S)-Malate + NAD+ <=> Oxaloacetate + NADH + H+ (R00342, EC 1.1.1.37). Catalysed by malate dehydrogenase: Metok_0887.
- ADP-glucose <=> Amylose. ADP-glucose + Amylose <=> ADP + Amylose (R02421, EC 2.4.1.21). Catalysed by starch synthase: Metok_1188.
- L-Aspartate <=> beta-Alanine. L-Aspartate <=> beta-Alanine + CO2 (R00489, EC 4.1.1.11). Catalysed by tyrosine decarboxylase / aspartate 1-decarboxylase: Metok_0539.
- L-Arogenate <=> L-Phenylalanine. L-Arogenate <=> L-Phenylalanine + H2O + CO2 (R00691, EC 4.2.1.51). Catalysed by prephenate dehydratase: Metok_1525.
- Acetate <=> Acetyl-CoA. ATP + Acetate + CoA <=> AMP + Diphosphate + Acetyl-CoA (R00235, EC 6.2.1.1). Catalysed by acetyl-CoA synthetase: Metok_1401.
- L-Aspartate <=> Oxaloacetate. L-Aspartate + 2-Oxoglutarate <=> Oxaloacetate + L-Glutamate (R00355, EC 2.6.1.1). Catalysed by aspartate aminotransferase: Metok_0845.
- Glycerone phosphate <=> sn-Glycerol 1-phosphate. sn-Glycerol 1-phosphate + NAD+ <=> Glycerone phosphate + NADH + H+ (R05679, EC 1.1.1.261). Catalysed by glycerol-1-phosphate dehydrogenase [NAD(P)+]: Metok_0109.
- sn-Glycerol 1-phosphate <=> 3-(O-Geranylgeranyl)-sn-glycerol 1-phosphate. Geranylgeranyl diphosphate + sn-Glycerol 1-phosphate <=> Diphosphate + 3-(O-Geranylgeranyl)-sn-glycerol 1-phosphate (R04158, EC 2.5.1.41). Catalysed by phosphoglycerol geranylgeranyltransferase: Metok_0736.
